One subsystem of CG (cumbof/muODE), a genome-scale metabolic model of an organism or community that the file does not name: 17 reactions and 4 genes.

1. ATP:2'-deoxy-5-hydroxymethylcytidine-5'-diphosphate phosphotransferase, EC 2.7.4.6
   ATP + 2'-Deoxy-5-hydroxymethylcytidine-5'-diphosphate ⇌ ADP + 2'-Deoxy-5-hydroxymethylcytidine-5'-triphosphate  (cytosol)
   Genes: CP102272_1_4751

2. ATP:UDP phosphotransferase, EC 2.7.4.6
   ATP + UDP ⇌ ADP + UTP  (cytosol)
   Genes: CP102272_1_4751

3. UTP:ammonia ligase(ADP-forming), EC 6.3.4.2
   NH3 + ATP + UTP → Phosphate + 2 H+ + ADP + CTP  (cytosol)
   Genes: CP102272_1_4312

4. ATP:CDP phosphotransferase, EC 2.7.4.6
   ATP + CDP ⇌ ADP + CTP  (cytosol)
   Genes: CP102272_1_4751

5. UTP:L-glutamine amido-ligase (ADP-forming), EC 6.3.4.2
   H2O + ATP + L-Glutamine + UTP → Phosphate + 2 H+ + ADP + L-Glutamate + CTP  (cytosol)
   Genes: CP102272_1_4312

6. ATP:UMP phosphotransferase, EC 2.7.4.22, 2.7.4.14
   H+ + ATP + UMP ⇌ ADP + UDP  (cytosol)
   Genes: CP102272_1_2728 or CP102272_1_2956

7. ATP:GDP phosphotransferase, EC 2.7.4.6
   ATP + GDP ⇌ ADP + GTP  (cytosol)
   Genes: CP102272_1_4751

8. ATP:nucleoside-diphosphate phosphotransferase, EC 2.7.4.6
   ATP + NDP ⇌ ADP + NTP  (cytosol)
   Genes: CP102272_1_4751

9. ATP:CMP phosphotransferase, EC 2.7.4.22, 2.7.4.14
   H+ + ATP + CMP → ADP + CDP  (cytosol)
   Genes: CP102272_1_2728 or CP102272_1_2956

10. ATP:IDP phosphotransferase, EC 2.7.4.6
   ATP + IDP ⇌ ADP + ITP  (cytosol)
   Genes: CP102272_1_4751

11. ATP:dADP phosphotransferase, EC 2.7.4.6
   ATP + dADP ⇌ ADP + dATP  (cytosol)
   Genes: CP102272_1_4751

12. ATP:dCMP phosphotransferase, EC 2.7.4.22, 2.7.4.14
   H+ + ATP + dCMP ⇌ ADP + dCDP  (cytosol)
   Genes: CP102272_1_2728 or CP102272_1_2956

13. ATP:dCDP phosphotransferase, EC 2.7.4.6
   ATP + dCDP ⇌ ADP + dCTP  (cytosol)
   Genes: CP102272_1_4751

14. ATP:dGDP phosphotransferase, EC 2.7.4.6
   ATP + dGDP ⇌ ADP + dGTP  (cytosol)
   Genes: CP102272_1_4751

15. ATP:dTDP phosphotransferase, EC 2.7.4.6
   ATP + dTDP ⇌ ADP + TTP  (cytosol)
   Genes: CP102272_1_4751

16. ATP:dUDP phosphotransferase, EC 2.7.4.6
   ATP + dUDP ⇌ ADP + dUTP  (cytosol)
   Genes: CP102272_1_4751

17. ATP:dIDP phosphotransferase, EC 2.7.4.6
   ATP + dIDP ⇌ ADP + dITP  (cytosol)
   Genes: CP102272_1_4751

Subsystem: UTP and CTP de novo biosynthesis